A KEGG organism pathway
Organism: Helicobacter pylori F32 (Prokaryotes > Bacteria > Campylobacterota > Helicobacter)
Genes are placed on KEGG's reference pathway by orthology. The organism may not use every step.

[Reactions]
Acetyl-CoA <=> Acetoacetyl-CoA. 2 Acetyl-CoA <=> CoA + Acetoacetyl-CoA (R00238, EC 2.3.1.9). Catalysed by acetyl-CoA C-acetyltransferase: thl (HPF32_0634).
Acetoacetate <=> Acetoacetyl-CoA. Succinyl-CoA + Acetoacetate <=> Succinate + Acetoacetyl-CoA (R00410, EC 2.8.3.5). Catalysed by 3-oxoacid CoA-transferase subunit A: scoA (HPF32_0633); 3-oxoacid CoA-transferase subunit B: scoB (HPF32_0632).
Succinate <=> Fumarate. Quinone + Succinate <=> Hydroquinone + Fumarate (R02164, EC 1.3.5.1). Catalysed by succinate dehydrogenase flavoprotein subunit: frdA (HPF32_0200); succinate dehydrogenase iron-sulfur subunit: frdB (HPF32_0199); succinate dehydrogenase subunit C: frdC (HPF32_0201).
Pyruvate => Acetyl-CoA. 2 Reduced ferredoxin + Acetyl-CoA + CO2 + 2 H+ <=> 2 Oxidized ferredoxin + Pyruvate + CoA (R01196, EC 1.2.7.1, 1.2.7.11). Catalysed by pyruvate ferredoxin oxidoreductase alpha subunit: porA (HPF32_1047); pyruvate ferredoxin oxidoreductase beta subunit: porB (HPF32_1048); pyruvate ferredoxin oxidoreductase delta subunit: porD (HPF32_1046); pyruvate ferredoxin oxidoreductase gamma subunit: porG (HPF32_1045); 2-oxoglutarate/2-oxoacid ferredoxin oxidoreductase subunit alpha: oorA (HPF32_0565); 2-oxoglutarate/2-oxoacid ferredoxin oxidoreductase subunit beta: oorB (HPF32_0566).

The pathway described above: Butanoate metabolism - Helicobacter pylori F32
KEGG pathway heq00650
Class: Metabolism > Carbohydrate metabolism
